One subsystem of Path2Models BMID000000141499, a genome-scale metabolic model of Mannheimia succiniciproducens (strain MBEL55E): 6 reactions and 1 gene.
The model assigns no subsystems; reactions are grouped by the KEGG pathway of their KEGG reaction, so a group may be only a fragment of its pathway. Arrows are two-way because the pipeline did not curate directions.

reaction | equation | compartment | EC | gene rule | PMID
4,5:9,10-diseco-3-hydroxy-5,9,17-trioxoandrosta-1(10),2-diene-4-oate hydrolase ( (2Z,4Z)-2-hydroxyhexa-2,4-dienoate-forming) | H2O + 3-Hydroxy-5,9,17-trioxo-4,5:9,10-disecoandrosta-1(10),2-dien-4-oate <=> H(+) + 2-Hydroxy-cis-hex-2,4-dienoate + 9,17-dioxo-1,2,3,4,10,19-hexanorandrostan-5-oate | intracellular | 3.7.1.17 | - | -
3,4-Dihydroxy-9,10-secoandrosta-1,3,5(10)-triene-9,17-dione:oxygen 4,5-oxidoreductase (decyclizing) | H(+) + 3-Hydroxy-5,9,17-trioxo-4,5:9,10-disecoandrosta-1(10),2-dien-4-oate <=> 3,4-dihydroxy-9,10-secoandrosta-1,3,5(10)-triene-9,17-dione + dioxygen | intracellular | 1.13.11.25 | - | -
3-hydroxy-9,10-secoandrosta-1,3,5(10)-triene-9,17-dione,FMNH2:oxygen oxidoreductase | H(+) + H2O + 3,4-dihydroxy-9,10-secoandrosta-1,3,5(10)-triene-9,17-dione + flavin mononucleotide <=> FMNH2 + dioxygen + 3-hydroxy-9,10-secoandrosta-1,3,5(10)-triene-9,17-dione | intracellular | 1.14.14.12 | - | -
R09885 | 3-hydroxy-9,10-secoandrosta-1,3,5(10)-triene-9,17-dione <=> 9alpha-hydroxyandrosta-1,4-diene-3,17-dione | intracellular | - | - | -
androsta-1,4-diene-3,17-dione,NADH:oxygen oxidoreductase (9alpha-hydroxylating) | H2O + 9alpha-hydroxyandrosta-1,4-diene-3,17-dione + NAD(+) <=> H(+) + NADH(2-) + androsta-1,4-diene-3,17-dione + dioxygen | intracellular | 1.14.13.142 | MetaCyc_GHGM_296_MONOMER | -
androstenedione:acceptor Delta1-oxidoreductase | androstenedione + an oxidized electron acceptor <=> AH2 + androsta-1,4-diene-3,17-dione | intracellular | 1.3.99.4 | - | -

Subsystem: Steroid degradation